Pathway: Metabolic pathways - Frigoribacterium sp. NBH87 (part 3 of 6)
KEGG pathway frn01100
Organism: Frigoribacterium sp. NBH87 (Prokaryotes > Bacteria > Actinomycetota > Frigoribacterium)
The steps and any description are KEGG's general ones. This genome's genes are matched to them by orthology.

## Menaquinone biosynthesis, chorismate (+ polyprenyl-PP) => menaquinol (module M00116, partly present)
Step 8: 1,4-Dihydroxy-2-naphthoate + all-trans-Polyprenyl diphosphate <=> Demethylmenaquinol. all-trans-Polyprenyl diphosphate + 1,4-Dihydroxy-2-naphthoate <=> Demethylmenaquinol + Diphosphate + CO2 (R10757, EC 2.5.1.74). Catalysed by 1,4-dihydroxy-2-naphthoate polyprenyltransferase: F1C15_13295.
Step 9: Demethylmenaquinol <=> Menaquinol. Demethylmenaquinol + S-Adenosyl-L-methionine <=> Menaquinol + S-Adenosyl-L-homocysteine (R09736, EC 2.1.1.163). Catalysed by demethylmenaquinone methyltransferase / 2-methoxy-6-polyprenyl-1,4-benzoquinol methylase: ubiE (F1C15_13330).

## Methionine biosynthesis, aspartate => homoserine => methionine (module M00017, partly present)
Step 1: L-Aspartate <=> 4-Phospho-L-aspartate. Reaction R00480 (F1C15_13730), as in step 1 of module M00016.
Step 2: 4-Phospho-L-aspartate <=> L-Aspartate 4-semialdehyde. Reaction R02291 (F1C15_13735), as in step 2 of module M00016.
Step 3: L-Aspartate 4-semialdehyde <=> L-Homoserine. Reaction R01773 (F1C15_15390), as in step 3 of module M00018. Alternatively: Reaction R01775 (F1C15_15390), as in step 3 of module M00018.
Step 4: L-Homoserine <=> O-Succinyl-L-homoserine. Succinyl-CoA + L-Homoserine <=> CoA + O-Succinyl-L-homoserine (R01777, EC 2.3.1.46). Catalysed by homoserine O-acetyltransferase/O-succinyltransferase: F1C15_15155.
Step 5: O-Succinyl-L-homoserine <=> L-Cystathionine. O-Succinyl-L-homoserine + L-Cysteine <=> L-Cystathionine + Succinate (R03260, EC 2.5.1.48). Catalysed by cystathionine gamma-synthase: F1C15_13580.
Step 6: From the product of step 3: L-Homoserine <=> O-Phospho-L-homoserine. Reaction R01771 (F1C15_15400), as in step 4 of module M00018.
Step 7: O-Phospho-L-homoserine <=> L-Cystathionine. Reaction R13363. No gene is listed for this step.
Step 8: L-Cystathionine <=> L-Homocysteine. Reaction R01286. No gene is listed for this step.
Step 9: L-Homocysteine <=> L-Methionine. Reaction R00946 or R04405. No gene is listed for this step.

## Shikimate pathway, phosphoenolpyruvate + erythrose-4P => chorismate (module M00022, partly present)
Step 1: Phosphoenolpyruvate + D-Erythrose 4-phosphate <=> 2-Dehydro-3-deoxy-D-arabino-heptonate 7-phosphate. Phosphoenolpyruvate + D-Erythrose 4-phosphate + H2O <=> 2-Dehydro-3-deoxy-D-arabino-heptonate 7-phosphate + Orthophosphate (R01826, EC 2.5.1.54). Catalysed by 3-deoxy-7-phosphoheptulonate synthase: F1C15_02555.
Step 2: 2-Dehydro-3-deoxy-D-arabino-heptonate 7-phosphate <=> 3-Dehydroquinate. 2-Dehydro-3-deoxy-D-arabino-heptonate 7-phosphate <=> 3-Dehydroquinate + Orthophosphate (R03083, EC 4.2.3.4). Catalysed by 3-dehydroquinate synthase: F1C15_01665.
Step 3: 3-Dehydroquinate <=> 3-Dehydroshikimate. 3-Dehydroquinate <=> 3-Dehydroshikimate + H2O (R03084, EC 4.2.1.10). Catalysed by 3-dehydroquinate dehydratase I: aroD (F1C15_11085).
Step 4: 3-Dehydroshikimate <=> Shikimate. Reaction R02413. No gene is listed for this step.
Step 5: Shikimate <=> Shikimate 3-phosphate. ATP + Shikimate <=> ADP + Shikimate 3-phosphate (R02412, EC 2.7.1.71). Catalysed by shikimate kinase: F1C15_01660.
Step 6: Shikimate 3-phosphate <=> 5-O-(1-Carboxyvinyl)-3-phosphoshikimate. Phosphoenolpyruvate + Shikimate 3-phosphate <=> Orthophosphate + 5-O-(1-Carboxyvinyl)-3-phosphoshikimate (R03460, EC 2.5.1.19). Catalysed by 3-phosphoshikimate 1-carboxyvinyltransferase: aroA (F1C15_14975).
Step 7: 5-O-(1-Carboxyvinyl)-3-phosphoshikimate <=> Chorismate. 5-O-(1-Carboxyvinyl)-3-phosphoshikimate <=> Chorismate + Orthophosphate (R01714, EC 4.2.3.5). Catalysed by chorismate synthase: aroC (F1C15_01655).

## Tryptophan biosynthesis, chorismate => tryptophan (module M00023, partly present)
Step 1: Chorismate <=> Anthranilate. Chorismate + Ammonia <=> Anthranilate + Pyruvate + H2O (R00985, EC 4.1.3.27). Catalysed by anthranilate synthase component I: F1C15_01770. Alternatively: Chorismate + L-Glutamine <=> Anthranilate + Pyruvate + L-Glutamate (R00986, EC 4.1.3.27). Catalysed by anthranilate synthase component I: F1C15_01770.
Step 2: Anthranilate <=> N-(5-Phospho-D-ribosyl)anthranilate. N-(5-Phospho-D-ribosyl)anthranilate + Diphosphate <=> Anthranilate + 5-Phospho-alpha-D-ribose 1-diphosphate (R01073, EC 2.4.2.18). Catalysed by anthranilate phosphoribosyltransferase: trpD (F1C15_02355).
Step 3: N-(5-Phospho-D-ribosyl)anthranilate <=> 1-(2-Carboxyphenylamino)-1-deoxy-D-ribulose 5-phosphate (R03509, EC 5.3.1.24). Catalysed by phosphoribosylanthranilate isomerase: F1C15_10295; phosphoribosyl isomerase A: priA.
Step 4: 1-(2-Carboxyphenylamino)-1-deoxy-D-ribulose 5-phosphate <=> Indoleglycerol phosphate. 1-(2-Carboxyphenylamino)-1-deoxy-D-ribulose 5-phosphate <=> Indoleglycerol phosphate + CO2 + H2O (R03508, EC 4.1.1.48). Catalysed by indole-3-glycerol phosphate synthase: trpC (F1C15_01785).
Step 5: Indoleglycerol phosphate <=> L-Tryptophan. L-Serine + Indoleglycerol phosphate <=> L-Tryptophan + D-Glyceraldehyde 3-phosphate + H2O (R02722, EC 4.2.1.20). Catalysed by tryptophan synthase alpha chain: F1C15_01795; tryptophan synthase beta chain: trpB (F1C15_01790).

## De novo pyrimidine biosynthesis, glutamine (+ PRPP) => UMP (module M00051, partly present)
Step 1: L-Glutamine <=> Carbamoyl phosphate. Reaction R00575 (carB, carA), as in step 2 of module M00978.
Step 2: Carbamoyl phosphate <=> N-Carbamoyl-L-aspartate. Carbamoyl phosphate + L-Aspartate <=> Orthophosphate + N-Carbamoyl-L-aspartate (R01397, EC 2.1.3.2). Catalysed by aspartate carbamoyltransferase catalytic subunit: F1C15_01685.
Step 3: N-Carbamoyl-L-aspartate <=> (S)-Dihydroorotate. (S)-Dihydroorotate + H2O <=> N-Carbamoyl-L-aspartate (R01993, EC 3.5.2.3). Catalysed by dihydroorotase: F1C15_01690.
Step 4: (S)-Dihydroorotate <=> Orotate. (S)-Dihydroorotate + Quinone <=> Orotate + Hydroquinone (R01868, EC 1.3.5.2). Catalysed by dihydroorotate dehydrogenase: F1C15_02410.
Step 5: Orotate + 5-Phospho-alpha-D-ribose 1-diphosphate <=> Orotidine 5'-phosphate. Orotidine 5'-phosphate + Diphosphate <=> Orotate + 5-Phospho-alpha-D-ribose 1-diphosphate (R01870, EC 2.4.2.10). Catalysed by orotate phosphoribosyltransferase: F1C15_10410.
Step 6: Orotidine 5'-phosphate <=> UMP. Orotidine 5'-phosphate <=> UMP + CO2 (R00965, EC 4.1.1.23). Catalysed by orotidine-5'-phosphate decarboxylase: pyrF (F1C15_01710).

## Trehalose biosynthesis, D-glucose-1P => trehalose (module M00565, partly present)
Step 1: D-Glucose 1-phosphate <=> ADP-glucose. ATP + D-Glucose 1-phosphate <=> Diphosphate + ADP-glucose (R00948, EC 2.7.7.27). Catalysed by glucose-1-phosphate adenylyltransferase: F1C15_02050.
Step 2: ADP-glucose <=> Amylose. Reaction R02421. No gene is listed for this step.
Step 3: Amylose <=> Starch (R02110, EC 2.4.1.18). Catalysed by 1,4-alpha-glucan branching enzyme: glgB (F1C15_14810).
Step 4: Starch <=> Maltodextrin. Starch + n H2O <=> (n+1) Maltodextrin (R11261, EC 3.2.1.68). Catalysed by isoamylase: glgX (F1C15_04415), glgX (F1C15_11415).
Step 5: Maltodextrin <=> 1-alpha-D-[(1->4)-alpha-D-Glucosyl](n-1)-alpha-D-glucopyranoside (R01824, EC 5.4.99.15). Catalysed by (1->4)-alpha-D-glucan 1-alpha-D-glucosylmutase: treY (F1C15_04420).
Step 6: 1-alpha-D-[(1->4)-alpha-D-Glucosyl](n-1)-alpha-D-glucopyranoside <=> alpha,alpha-Trehalose. 1-alpha-D-[(1->4)-alpha-D-Glucosyl](n-1)-alpha-D-glucopyranoside + H2O <=> alpha,alpha-Trehalose + Maltodextrin (R11256, EC 3.2.1.141). Catalysed by maltooligosyltrehalose trehalohydrolase: treZ (F1C15_04425).

## Purine degradation, xanthine => urea (module M00546, partly present)
Step 1: Xanthine <=> Urate. Reaction R02103 or R02107. No gene is listed for this step.
Step 2: Urate <=> 5-Hydroxyisourate. Urate + Oxygen + H2O <=> 5-Hydroxyisourate + Hydrogen peroxide (R02106, EC 1.7.3.3). Catalysed by urate oxidase: pucL (F1C15_05910).
Step 3: 5-Hydroxyisourate <=> 5-Hydroxy-2-oxo-4-ureido-2,5-dihydro-1H-imidazole-5-carboxylate. 5-Hydroxyisourate + H2O <=> 5-Hydroxy-2-oxo-4-ureido-2,5-dihydro-1H-imidazole-5-carboxylate (R06601, EC 3.5.2.17). Catalysed by 5-hydroxyisourate hydrolase: uraH (F1C15_05920).
Step 4: 5-Hydroxy-2-oxo-4-ureido-2,5-dihydro-1H-imidazole-5-carboxylate <=> (S)-Allantoin. 5-Hydroxy-2-oxo-4-ureido-2,5-dihydro-1H-imidazole-5-carboxylate <=> (S)-Allantoin + CO2 (R06604, EC 4.1.1.97). Catalysed by 2-oxo-4-hydroxy-4-carboxy-5-ureidoimidazoline decarboxylase: uraD (F1C15_05925).
Step 5: (S)-Allantoin <=> Allantoate. (S)-Allantoin + H2O <=> Allantoate (R02425, EC 3.5.2.5). Catalysed by allantoinase: allB (F1C15_05870).
Step 6: Allantoate <=> Urea. Reaction R02422. No gene is listed for this step.

## Leucine biosynthesis, 2-oxoisovalerate => 2-oxoisocaproate (module M00432, partly present)
Step 1: 3-Methyl-2-oxobutanoic acid + Acetyl-CoA <=> alpha-Isopropylmalate. alpha-Isopropylmalate + CoA <=> Acetyl-CoA + 3-Methyl-2-oxobutanoic acid + H2O (R01213, EC 2.3.3.13). Catalysed by 2-isopropylmalate synthase: leuA (F1C15_00485).
Step 2: alpha-Isopropylmalate => (2R,3S)-3-Isopropylmalate. alpha-Isopropylmalate <=> 2-Isopropylmaleate + H2O (R03968, EC 4.2.1.33). Catalysed by 3-isopropylmalate/(R)-2-methylmalate dehydratase small subunit: leuD (F1C15_14540). Then: (2R,3S)-3-Isopropylmalate <=> 2-Isopropylmaleate + H2O (R04001, EC 4.2.1.33). Catalysed by 3-isopropylmalate/(R)-2-methylmalate dehydratase small subunit: leuD.
Step 3: (2R,3S)-3-Isopropylmalate <=> 4-Methyl-2-oxopentanoate. (2R,3S)-3-Isopropylmalate + NAD+ <=> (2S)-2-Isopropyl-3-oxosuccinate + NADH + H+ (R04426, EC 1.1.1.85). Catalysed by 3-isopropylmalate dehydrogenase: F1C15_10600. Then: 4-Methyl-2-oxopentanoate + CO2 <=> (2S)-2-Isopropyl-3-oxosuccinate (R01652). Non-enzymatic.

## Fatty acid biosynthesis, initiation (module M00082, partly present)
Step 1: Acetyl-CoA <=> Malonyl-CoA. ATP + Acetyl-CoA + HCO3- <=> ADP + Orthophosphate + Malonyl-CoA (R00742, EC 6.4.1.2). Catalysed by acetyl-CoA/propionyl-CoA/long-chain acyl-CoA carboxylase, biotin carboxylase, biotin carboxyl carrier protein: F1C15_02675, F1C15_14015.
Step 2: Malonyl-CoA <=> Malonyl-[acyl-carrier protein]. Malonyl-CoA + Acyl-carrier protein <=> CoA + Malonyl-[acyl-carrier protein] (R01626, EC 2.3.1.39). Catalysed by [acyl-carrier-protein] S-malonyltransferase: F1C15_00655.
Step 3: From the substrate of step 1: Acetyl-CoA <=> Acetyl-[acyl-carrier protein]. Reaction R01624. No gene is listed for this step.
Step 4: Acetyl-[acyl-carrier protein] + Malonyl-[acyl-carrier protein] <=> Acetoacetyl-[acp]. Acetyl-[acyl-carrier protein] + Malonyl-[acyl-carrier protein] <=> Acetoacetyl-[acp] + CO2 + Acyl-carrier protein (R04355, EC 2.3.1.179). Catalysed by 3-oxoacyl-[acyl-carrier-protein] synthase II: fabF (F1C15_00640).
* Alternative to steps 3-4: Acetyl-CoA + Malonyl-[acyl-carrier protein] <=> Acetoacetyl-[acp]. Acetyl-CoA + Malonyl-[acyl-carrier protein] <=> Acetoacetyl-[acp] + CoA + CO2 (R10707, EC 2.3.1.180). Catalysed by 3-oxoacyl-[acyl-carrier-protein] synthase III: F1C15_00650, F1C15_10430, F1C15_10450.

## Molybdenum cofactor biosynthesis, GTP => molybdenum cofactor (module M00880, partly present)
Step 1: GTP <=> (8S)-3',8-Cyclo-7,8-dihydroguanosine 5'-triphosphate. GTP + S-Adenosyl-L-methionine + Reduced acceptor <=> (8S)-3',8-Cyclo-7,8-dihydroguanosine 5'-triphosphate + 5'-Deoxyadenosine + L-Methionine + Acceptor (R09394, EC 4.1.99.22). Catalysed by GTP 3',8-cyclase: moaA (F1C15_05480).
Step 2: (8S)-3',8-Cyclo-7,8-dihydroguanosine 5'-triphosphate <=> Precursor Z. (8S)-3',8-Cyclo-7,8-dihydroguanosine 5'-triphosphate + H2O <=> Precursor Z + Diphosphate (R11372, EC 4.6.1.17). Catalysed by cyclic pyranopterin monophosphate synthase: moaC (F1C15_05415).
Step 3: Precursor Z <=> Molybdopterin. Precursor Z + 2 Thiocarboxy-[sulfur-carrier protein] <=> Molybdopterin + 2 Sulfur-carrier protein (R09395, EC 2.8.1.12). Catalysed by molybdopterin synthase catalytic subunit: F1C15_05405.
Step 4: Molybdopterin <=> Adenylated molybdopterin. Reaction R09726. No gene is listed for this step.
Step 5: Adenylated molybdopterin <=> Molybdoenzyme molybdenum cofactor. Adenylated molybdopterin + Molybdate <=> Molybdoenzyme molybdenum cofactor + AMP + H2O (R09735, EC 2.10.1.1). Catalysed by molybdopterin molybdotransferase: F1C15_05420.

## Proline metabolism (module M00972, partly present)
Step 1: L-Ornithine <=> L-Glutamate 5-semialdehyde. L-Ornithine + 2-Oxoglutarate <=> L-Glutamate 5-semialdehyde + L-Glutamate (R00667, EC 2.6.1.13). Catalysed by ornithine--oxo-acid transaminase: rocD (F1C15_08715).
Step 2: L-Glutamate 5-semialdehyde <=> (S)-1-Pyrroline-5-carboxylate. L-Glutamate 5-semialdehyde <=> (S)-1-Pyrroline-5-carboxylate + H2O (R03314). Non-enzymatic.
Step 3: (S)-1-Pyrroline-5-carboxylate <=> L-Proline. L-Proline + NAD+ <=> (S)-1-Pyrroline-5-carboxylate + NADH + H+ (R01248, EC 1.5.1.2). Catalysed by pyrroline-5-carboxylate reductase: proC. Alternatively: Reaction R01251 (proC), as in step 4 of module M00015.
Step 4: L-Proline <=> (S)-1-Pyrroline-5-carboxylate. Reaction R01253 (F1C15_06385, F1C15_08730), as in step 1 of module M00970.

## Adenine ribonucleotide degradation, AMP => Urate (module M00958, partly present)
Step 1: AMP <=> IMP. Reaction R00181. No gene is listed for this step.
Step 2: IMP <=> Inosine. IMP + H2O <=> Inosine + Orthophosphate (R01126, EC 3.1.3.5). Catalysed by 5'-nucleotidase: F1C15_07345, F1C15_11105; 5'-nucleotidase: F1C15_10420.
Step 3: From the substrate of step 1: AMP <=> Adenosine. AMP + H2O <=> Adenosine + Orthophosphate (R00183, EC 3.1.3.5). Catalysed by 5'-nucleotidase: F1C15_07345, F1C15_11105; 5'-nucleotidase: F1C15_10420.
Step 4: Adenosine <=> Inosine. Adenosine + H2O <=> Inosine + Ammonia (R01560, EC 3.5.4.4). Catalysed by adenosine deaminase: F1C15_13990.
Step 5: Inosine <=> Hypoxanthine. Inosine + Orthophosphate <=> Hypoxanthine + alpha-D-Ribose 1-phosphate (R01863, EC 2.4.2.1). Catalysed by purine-nucleoside phosphorylase: F1C15_14010.
Step 6: Hypoxanthine <=> Xanthine. Reaction R01768 or R01769. No gene is listed for this step.
Step 7: Xanthine <=> Urate. Reaction R02103 or R02107. No gene is listed for this step.

## Phenylalanine biosynthesis, chorismate => phenylpyruvate => phenylalanine (module M00024, partly present)
Step 1: Chorismate <=> Prephenate (R01715, EC 5.4.99.5). Catalysed by chorismate mutase: F1C15_10580.
Step 2: Prephenate <=> Phenylpyruvate. Prephenate <=> Phenylpyruvate + H2O + CO2 (R01373, EC 4.2.1.51). Catalysed by prephenate dehydratase: pheA (F1C15_11290).
Step 3: Phenylpyruvate <=> L-Phenylalanine. L-Phenylalanine + 2-Oxoglutarate <=> Phenylpyruvate + L-Glutamate (R00694, EC 2.6.1.1, 2.6.1.9). Catalysed by aspartate aminotransferase: F1C15_13440; histidinol-phosphate aminotransferase: F1C15_03380, F1C15_10060.

## Tyrosine biosynthesis, chorismate => HPP => tyrosine (module M00025, partly present)
Step 1: Chorismate <=> Prephenate. Reaction R01715 (F1C15_10580), as in step 1 of module M00024.
Step 2: Prephenate <=> 3-(4-Hydroxyphenyl)pyruvate. Prephenate + NAD+ <=> 3-(4-Hydroxyphenyl)pyruvate + CO2 + NADH + H+ (R01728, EC 1.3.1.12). Catalysed by prephenate dehydrogenase: F1C15_03180.
Step 3: 3-(4-Hydroxyphenyl)pyruvate <=> L-Tyrosine. L-Tyrosine + 2-Oxoglutarate <=> 3-(4-Hydroxyphenyl)pyruvate + L-Glutamate (R00734, EC 2.6.1.1, 2.6.1.9). Catalysed by aspartate aminotransferase: F1C15_13440; histidinol-phosphate aminotransferase: F1C15_03380, F1C15_10060.

## Methionine degradation (module M00035, partly present)
Step 1: L-Methionine <=> S-Adenosyl-L-methionine. Orthophosphate + Diphosphate + S-Adenosyl-L-methionine <=> ATP + L-Methionine + H2O (R00177, EC 2.5.1.6). Catalysed by S-adenosylmethionine synthetase: F1C15_01725.
Step 2: S-Adenosyl-L-methionine <=> S-Adenosyl-L-homocysteine. Reaction R04858. No gene is listed for this step.
Step 3: S-Adenosyl-L-homocysteine <=> L-Homocysteine. S-Adenosyl-L-homocysteine + H2O <=> Adenosine + L-Homocysteine (R00192, EC 3.13.2.1). Catalysed by adenosylhomocysteinase: F1C15_14275.
Step 4: L-Serine + L-Homocysteine <=> L-Cystathionine. L-Serine + L-Homocysteine <=> L-Cystathionine + H2O (R01290, EC 4.2.1.22). Catalysed by cystathionine beta-synthase: F1C15_13575.

## C1-unit interconversion, prokaryotes (module M00140, partly present)
Step 1: Tetrahydrofolate <=> 5,10-Methylenetetrahydrofolate. 5,10-Methylenetetrahydrofolate + Glycine + H2O <=> Tetrahydrofolate + L-Serine (R00945, EC 2.1.2.1). Catalysed by glycine hydroxymethyltransferase: F1C15_06690.
Step 2: 5,10-Methylenetetrahydrofolate <=> 5,10-Methenyltetrahydrofolate. 5,10-Methylenetetrahydrofolate + NADP+ <=> 5,10-Methenyltetrahydrofolate + NADPH (R01220, EC 1.5.1.5). Catalysed by methylenetetrahydrofolate dehydrogenase (NADP+) / methenyltetrahydrofolate cyclohydrolase: F1C15_06685.
Step 3: 5,10-Methenyltetrahydrofolate <=> 10-Formyltetrahydrofolate. 5,10-Methenyltetrahydrofolate + H2O <=> 10-Formyltetrahydrofolate + H+ (R01655, EC 3.5.4.9). Catalysed by methylenetetrahydrofolate dehydrogenase (NADP+) / methenyltetrahydrofolate cyclohydrolase: F1C15_06685.
Step 4: 10-Formyltetrahydrofolate <=> Tetrahydrofolate. Reaction R00943. No gene is listed for this step.

## dTDP-L-Rha biosynthesis, Glc-1P => dTDP-L-Rha (module M00793, partly present)
Step 1: D-Glucose 1-phosphate <=> dTDP-glucose. dTTP + D-Glucose 1-phosphate <=> Diphosphate + dTDP-glucose (R02328, EC 2.7.7.24). Catalysed by glucose-1-phosphate thymidylyltransferase: rfbA (F1C15_14110).
Step 2: dTDP-glucose <=> dTDP-4-oxo-6-deoxy-D-glucose. dTDP-glucose <=> dTDP-4-oxo-6-deoxy-D-glucose + H2O (R06513, EC 4.2.1.46). Catalysed by dTDP-glucose 4,6-dehydratase: rfbB (F1C15_14100).
Step 3: dTDP-4-oxo-6-deoxy-D-glucose <=> dTDP-4-dehydro-beta-L-rhamnose. Reaction R06514. No gene is listed for this step.
Step 4: dTDP-4-dehydro-beta-L-rhamnose <=> dTDP-L-rhamnose. dTDP-L-rhamnose + NADP+ <=> dTDP-4-dehydro-beta-L-rhamnose + NADPH + H+ (R02777, EC 1.1.1.133). Catalysed by dTDP-4-dehydrorhamnose reductase: rfbD (F1C15_14095).

## Betaine degradation, bacteria, betaine => pyruvate (module M00975, partly present)
Step 1: Betaine <=> N,N-Dimethylglycine. Reaction R13016. No gene is listed for this step.
Step 2: N,N-Dimethylglycine <=> Sarcosine. Reaction R01564 or R01565 or R13028. No gene is listed for this step.
Step 3: Sarcosine <=> Glycine. Sarcosine + H2O + Oxygen <=> Glycine + Formaldehyde + Hydrogen peroxide (R00610, EC 1.5.3.1). Catalysed by sarcosine oxidase: F1C15_06810.
Step 4: Glycine <=> L-Serine. Reaction R00945 (F1C15_06690), as in step 1 of module M00140.
Step 5: L-Serine <=> Pyruvate. L-Serine <=> Pyruvate + Ammonia (R00220, EC 4.3.1.17, 4.3.1.19). Catalysed by L-serine dehydratase: F1C15_13120; threonine dehydratase: F1C15_05280.

## Guanine ribonucleotide degradation, GMP => Urate (module M00959, partly present)
Step 1: GMP <=> Guanosine. GMP + H2O <=> Guanosine + Orthophosphate (R01227, EC 3.1.3.5). Catalysed by 5'-nucleotidase: F1C15_07345, F1C15_11105; 5'-nucleotidase: F1C15_10420.
Step 2: Guanosine <=> Guanine. Guanosine + Orthophosphate <=> Guanine + alpha-D-Ribose 1-phosphate (R02147, EC 2.4.2.1). Catalysed by purine-nucleoside phosphorylase: F1C15_14010.
Step 3: Guanine <=> Xanthine. Guanine + H2O <=> Xanthine + Ammonia (R01676, EC 3.5.4.3). Catalysed by guanine deaminase: F1C15_05915.
Step 4: Xanthine <=> Urate. Reaction R02103 or R02107. No gene is listed for this step.

## Further reactions
* Acetoacetyl-[acp] <=> (3R)-3-Hydroxybutanoyl-[acyl-carrier protein]. (3R)-3-Hydroxybutanoyl-[acyl-carrier protein] + NADP+ <=> Acetoacetyl-[acp] + NADPH + H+ (R04533, EC 1.1.1.100). Catalysed by 3-oxoacyl-[acyl-carrier protein] reductase: F1C15_03945.
* Butyryl-[acp] + Malonyl-[acyl-carrier protein] <=> 3-Oxohexanoyl-[acp]. Butyryl-[acp] + Malonyl-[acyl-carrier protein] <=> 3-Oxohexanoyl-[acp] + CO2 + Acyl-carrier protein (R04952, EC 2.3.1.179). Catalysed by 3-oxoacyl-[acyl-carrier-protein] synthase II: fabF.
* 3-Oxohexanoyl-[acp] <=> (3R)-3-Hydroxyhexanoyl-[acyl-carrier protein]. (3R)-3-Hydroxyhexanoyl-[acyl-carrier protein] + NADP+ <=> 3-Oxohexanoyl-[acp] + NADPH + H+ (R04953, EC 1.1.1.100). Catalysed by 3-oxoacyl-[acyl-carrier protein] reductase: F1C15_03945.
* Hexanoyl-[acp] + Malonyl-[acyl-carrier protein] <=> 3-Oxooctanoyl-[acp]. Hexanoyl-[acp] + Malonyl-[acyl-carrier protein] <=> 3-Oxooctanoyl-[acp] + CO2 + Acyl-carrier protein (R04957, EC 2.3.1.179). Catalysed by 3-oxoacyl-[acyl-carrier-protein] synthase II: fabF.
* 3-Oxooctanoyl-[acp] <=> (3R)-3-Hydroxyoctanoyl-[acyl-carrier protein]. (3R)-3-Hydroxyoctanoyl-[acyl-carrier protein] + NADP+ <=> 3-Oxooctanoyl-[acp] + NADPH + H+ (R04536, EC 1.1.1.100). Catalysed by 3-oxoacyl-[acyl-carrier protein] reductase: F1C15_03945.
* Octanoyl-[acp] + Malonyl-[acyl-carrier protein] <=> 3-Oxodecanoyl-[acp]. Octanoyl-[acp] + Malonyl-[acyl-carrier protein] <=> 3-Oxodecanoyl-[acp] + CO2 + Acyl-carrier protein (R04960, EC 2.3.1.179). Catalysed by 3-oxoacyl-[acyl-carrier-protein] synthase II: fabF.
* 3-Oxodecanoyl-[acp] <=> (3R)-3-Hydroxydecanoyl-[acyl-carrier protein]. (3R)-3-Hydroxydecanoyl-[acyl-carrier protein] + NADP+ <=> 3-Oxodecanoyl-[acp] + NADPH (R04534, EC 1.1.1.100). Catalysed by 3-oxoacyl-[acyl-carrier protein] reductase: F1C15_03945.
* Decanoyl-[acp] + Malonyl-[acyl-carrier protein] <=> 3-Oxododecanoyl-[acp]. Decanoyl-[acp] + Malonyl-[acyl-carrier protein] <=> 3-Oxododecanoyl-[acp] + CO2 + Acyl-carrier protein (R04963, EC 2.3.1.179). Catalysed by 3-oxoacyl-[acyl-carrier-protein] synthase II: fabF.
* 3-Oxododecanoyl-[acp] <=> (3R)-3-Hydroxydodecanoyl-[acyl-carrier protein]. (3R)-3-Hydroxydodecanoyl-[acyl-carrier protein] + NADP+ <=> 3-Oxododecanoyl-[acp] + NADPH + H+ (R04964, EC 1.1.1.100). Catalysed by 3-oxoacyl-[acyl-carrier protein] reductase: F1C15_03945.
* Dodecanoyl-[acyl-carrier protein] + Malonyl-[acyl-carrier protein] <=> 3-Oxotetradecanoyl-[acp]. Dodecanoyl-[acyl-carrier protein] + Malonyl-[acyl-carrier protein] <=> 3-Oxotetradecanoyl-[acp] + CO2 + Acyl-carrier protein (R04726, EC 2.3.1.179). Catalysed by 3-oxoacyl-[acyl-carrier-protein] synthase II: fabF.
* 3-Oxotetradecanoyl-[acp] <=> (3R)-3-Hydroxytetradecanoyl-[acyl-carrier protein]. (3R)-3-Hydroxytetradecanoyl-[acyl-carrier protein] + NADP+ <=> 3-Oxotetradecanoyl-[acp] + NADPH + H+ (R04566, EC 1.1.1.100). Catalysed by 3-oxoacyl-[acyl-carrier protein] reductase: F1C15_03945.
* Tetradecanoyl-[acp] + Malonyl-[acyl-carrier protein] <=> 3-Oxohexadecanoyl-[acp]. Tetradecanoyl-[acp] + Malonyl-[acyl-carrier protein] <=> 3-Oxohexadecanoyl-[acp] + CO2 + Acyl-carrier protein (R04968, EC 2.3.1.179). Catalysed by 3-oxoacyl-[acyl-carrier-protein] synthase II: fabF.
* 3-Oxohexadecanoyl-[acp] <=> (3R)-3-Hydroxypalmitoyl-[acyl-carrier protein]. (3R)-3-Hydroxypalmitoyl-[acyl-carrier protein] + NADP+ <=> 3-Oxohexadecanoyl-[acp] + NADPH + H+ (R04543, EC 1.1.1.100). Catalysed by 3-oxoacyl-[acyl-carrier protein] reductase: F1C15_03945.
* (S)-3-Hydroxyhexadecanoyl-CoA <=> 3-Oxopalmitoyl-CoA. (S)-3-Hydroxyhexadecanoyl-CoA + NAD+ <=> 3-Oxopalmitoyl-CoA + NADH + H+ (R04737, EC 1.1.1.35). Catalysed by 3-hydroxyacyl-CoA dehydrogenase: F1C15_08210.
* 3-Oxopalmitoyl-CoA <=> Tetradecanoyl-CoA + Acetyl-CoA. Tetradecanoyl-CoA + Acetyl-CoA <=> CoA + 3-Oxopalmitoyl-CoA (R03991, EC 2.3.1.16). Catalysed by acetyl-CoA acyltransferase: F1C15_01400.
* (S)-3-Hydroxytetradecanoyl-CoA <=> 3-Oxotetradecanoyl-CoA. (S)-3-Hydroxytetradecanoyl-CoA + NAD+ <=> 3-Oxotetradecanoyl-CoA + NADH (R04739, EC 1.1.1.35). Catalysed by 3-hydroxyacyl-CoA dehydrogenase: F1C15_08210.
* 3-Oxotetradecanoyl-CoA <=> Lauroyl-CoA + Acetyl-CoA. Lauroyl-CoA + Acetyl-CoA <=> CoA + 3-Oxotetradecanoyl-CoA (R03858, EC 2.3.1.16). Catalysed by acetyl-CoA acyltransferase: F1C15_01400.
* (S)-3-Hydroxydodecanoyl-CoA <=> 3-Oxododecanoyl-CoA. (S)-3-Hydroxydodecanoyl-CoA + NAD+ <=> 3-Oxododecanoyl-CoA + NADH + H+ (R04741, EC 1.1.1.35). Catalysed by 3-hydroxyacyl-CoA dehydrogenase: F1C15_08210.
* 3-Oxododecanoyl-CoA <=> Decanoyl-CoA + Acetyl-CoA. Decanoyl-CoA + Acetyl-CoA <=> CoA + 3-Oxododecanoyl-CoA (R04742, EC 2.3.1.16). Catalysed by acetyl-CoA acyltransferase: F1C15_01400.
* (S)-Hydroxydecanoyl-CoA <=> 3-Oxodecanoyl-CoA. (S)-Hydroxydecanoyl-CoA + NAD+ <=> 3-Oxodecanoyl-CoA + NADH + H+ (R04743, EC 1.1.1.35). Catalysed by 3-hydroxyacyl-CoA dehydrogenase: F1C15_08210.
* 3-Oxodecanoyl-CoA <=> Octanoyl-CoA + Acetyl-CoA. Octanoyl-CoA + Acetyl-CoA <=> CoA + 3-Oxodecanoyl-CoA (R03778, EC 2.3.1.16). Catalysed by acetyl-CoA acyltransferase: F1C15_01400.
* (S)-3-Hydroxyoctanoyl-CoA <=> 3-Oxooctanoyl-CoA. (S)-3-Hydroxyoctanoyl-CoA + NAD+ <=> 3-Oxooctanoyl-CoA + NADH + H+ (R04745, EC 1.1.1.35). Catalysed by 3-hydroxyacyl-CoA dehydrogenase: F1C15_08210.
* 3-Oxooctanoyl-CoA <=> Hexanoyl-CoA + Acetyl-CoA. Hexanoyl-CoA + Acetyl-CoA <=> CoA + 3-Oxooctanoyl-CoA (R04747, EC 2.3.1.16). Catalysed by acetyl-CoA acyltransferase: F1C15_01400.
* (S)-Hydroxyhexanoyl-CoA <=> 3-Oxohexanoyl-CoA. (S)-Hydroxyhexanoyl-CoA + NAD+ <=> 3-Oxohexanoyl-CoA + NADH + H+ (R04748, EC 1.1.1.35). Catalysed by 3-hydroxyacyl-CoA dehydrogenase: F1C15_08210.
* 3-Oxohexanoyl-CoA <=> Butanoyl-CoA + Acetyl-CoA. Acetyl-CoA + Butanoyl-CoA <=> CoA + 3-Oxohexanoyl-CoA (R01177, EC 2.3.1.16). Catalysed by acetyl-CoA acyltransferase: F1C15_01400.
* (S)-3-Hydroxybutanoyl-CoA <=> Acetoacetyl-CoA. (S)-3-Hydroxybutanoyl-CoA + NAD+ <=> Acetoacetyl-CoA + NADH + H+ (R01975, EC 1.1.1.35). Catalysed by 3-hydroxyacyl-CoA dehydrogenase: F1C15_08210.
* Acetoacetyl-CoA <=> Acetyl-CoA. 2 Acetyl-CoA <=> CoA + Acetoacetyl-CoA (R00238, EC 2.3.1.16). Catalysed by acetyl-CoA acyltransferase: F1C15_01400.
* Propenoyl-CoA <=> Propanoyl-CoA. Propanoyl-CoA + NADP+ <=> Propenoyl-CoA + NADPH + H+ (R00919, EC 1.3.1.-). Catalysed by acrylyl-CoA reductase (NADPH): F1C15_08770.
* Propanoyl-CoA <=> (S)-Methylmalonyl-CoA. ATP + Propanoyl-CoA + HCO3- <=> ADP + Orthophosphate + (S)-Methylmalonyl-CoA (R01859, EC 6.4.1.3). Catalysed by propionyl-CoA carboxylase beta subunit: F1C15_14050; acetyl-CoA/propionyl-CoA/long-chain acyl-CoA carboxylase, biotin carboxylase, biotin carboxyl carrier protein: F1C15_02675, F1C15_14015.
* Catechol <=> 2-Hydroxymuconate semialdehyde. Catechol + Oxygen <=> 2-Hydroxymuconate semialdehyde (R00816, EC 1.13.11.2). Catalysed by catechol 2,3-dioxygenase: F1C15_10700.
* 4-Methylcatechol <=> 2-Hydroxy-5-methyl-cis,cis-muconic semialdehyde. 4-Methylcatechol + Oxygen <=> 2-Hydroxy-5-methyl-cis,cis-muconic semialdehyde (R05295, EC 1.13.11.2). Catalysed by catechol 2,3-dioxygenase: F1C15_10700.
* 3-Oxo-OPC8-CoA <=> OPC6-CoA. OPC6-CoA + Acetyl-CoA <=> CoA + 3-Oxo-OPC8-CoA (R07891, EC 2.3.1.16). Catalysed by acetyl-CoA acyltransferase: F1C15_01400.
* 3-Oxo-OPC6-CoA <=> OPC4-CoA. OPC4-CoA + Acetyl-CoA <=> CoA + 3-Oxo-OPC6-CoA (R07895, EC 2.3.1.16). Catalysed by acetyl-CoA acyltransferase: F1C15_01400.
* 3-Oxo-OPC4-CoA <=> (+)-7-Isojasmonic acid CoA. (+)-7-Isojasmonic acid CoA + Acetyl-CoA <=> CoA + 3-Oxo-OPC4-CoA (R07899, EC 2.3.1.16). Catalysed by acetyl-CoA acyltransferase: F1C15_01400.
* Phosphoenolpyruvate <=> Oxaloacetate. Orthophosphate + Oxaloacetate <=> H2O + Phosphoenolpyruvate + CO2 (R00345, EC 4.1.1.31). Catalysed by phosphoenolpyruvate carboxylase: F1C15_05960.
* 2-Oxoglutarate <=> L-Glutamate. L-Glutamate + NADP+ + H2O <=> 2-Oxoglutarate + Ammonia + NADPH + H+ (R00248, EC 1.4.1.13). Catalysed by glutamate synthase (NADPH) large chain: gltB (F1C15_01805); glutamate synthase (NADPH) small chain: F1C15_01810.
* 5'-Methylthioadenosine <=> S-Methyl-5-thio-D-ribose 1-phosphate. 5'-Methylthioadenosine + Orthophosphate <=> Adenine + S-Methyl-5-thio-D-ribose 1-phosphate (R01402, EC 2.4.2.28). Catalysed by 5'-methylthioadenosine phosphorylase: F1C15_05425.
* Geranylgeranyl diphosphate <=> Prephytoene diphosphate. 2 Geranylgeranyl diphosphate <=> Diphosphate + Prephytoene diphosphate (R02065, EC 2.5.1.32). Catalysed by 15-cis-phytoene synthase: F1C15_10110.
* Prephytoene diphosphate <=> 15-cis-Phytoene. Prephytoene diphosphate <=> Diphosphate + 15-cis-Phytoene (R04218, EC 2.5.1.32). Catalysed by 15-cis-phytoene synthase: F1C15_10110.
* Dolichyl phosphate D-mannose + [Protein]-L-serine <=> (Man)1 (Ser/Thr)1. Dolichyl phosphate D-mannose + [Protein]-L-serine <=> Dolichyl phosphate + G13027 (R07620, EC 2.4.1.109). Catalysed by dolichyl-phosphate-mannose-protein mannosyltransferase: F1C15_05535.
* Glutaryl-CoA <=> Crotonoyl-CoA. Glutaryl-CoA + Electron-transferring flavoprotein <=> Crotonoyl-CoA + Reduced electron-transferring flavoprotein + CO2 (R02488, EC 1.3.8.6). Catalysed by glutaryl-CoA dehydrogenase: F1C15_14225.
